SRR9220552.asm1 (Gibbons-Lab/2021_microbiome_course_data): Pentose and glucuronate interconversions
Organism: an organism or community that the file does not name
6 reactions and 2 genes.
The model file names no subsystems; reactions are grouped by the subsystem or pathway that their identifiers have in BiGG, VMH, KEGG or MetaCyc, so a group may be only a fragment of its pathway.

- D-Arabitol [extracellular space] + H+ [extracellular space] => D-Arabitol [cytosol] + H+ [cytosol]. D-arabinitol transport in via proton symporter, encoded by k141_33_256.
- D-Arabitol + NAD+ <=> H+ + NADH + D-Xylulose in the cytosol. D-arabitol dehydrogenase (EC 1.1.1.11), no gene assigned.
- L-Arabinose + H+ + NADPH => L Arabinitol + NADP+ in the cytosol. Arabinose reductase (EC 1.1.1.2, 1.1.1.21), encoded by k141_14_77.
- H+ [extracellular space] + Ribitol [extracellular space] => H+ [cytosol] + Ribitol [cytosol]. Ribitol transport in via proton symporter, encoded by k141_33_256.
- NAD+ + Ribitol <=> H+ + NADH + D-Ribulose in the cytosol. Ribitol dehydrogenase (EC 1.1.1.56), no gene assigned.
- ATP + D-Ribulose => ADP + H+ + D-Ribulose 5-phosphate in the cytosol. D-ribulokinase (D-ribulose) (EC 2.7.1.16, 2.7.1.47), no gene assigned.

Genes: k141_33_256, k141_14_77